One subsystem of Zm_model_may_16_anaerobic_GF_2026_isobutanol (nnguyen3/Zmobilis-OptKnock), a genome-scale metabolic model of Zymomonas mobilis subsp. mobilis ZM4 = ATCC 31821: 8 reactions and 13 genes.

reaction | equation | compartment | EC | gene rule | PMID
Alanine racemase | L-Alanine <-> D-Alanine | cytosol | 5.1.1.1 | ZMO1_ZMO1592 | -
D-Amino acid dehydrogenase | H2O + D-Alanine + FAD -> FADH2 + Ammonium + Pyruvate | cytosol | 1.4.99.1 | ZMO1_ZMO1441 and ZMO1_ZMO0819 | -
L-alanine transaminase | 2-Oxoglutarate + L-Alanine <-> L-Glutamate + Pyruvate | cytosol | 2.6.1.2 | ZMO1_ZMO1950 or ZMO1_ZMO0342 or ZMO1_ZMO1727 or ZMO1_ZMO0421 or ZMO1_ZMO1854 | -
Aspartate transaminase | 2-Oxoglutarate + L-Aspartate <-> L-Glutamate + Oxaloacetate | cytosol | 2.6.1.1 | ZMO1_ZMO1682 or ZMO1_ZMO1944 or ZMO1_ZMO1727 or ZMO1_ZMO1854 or ZMO1_ZMO0937 | -
L-asparaginase | H2O + L-Asparagine -> Ammonium + L-Aspartate | periplasm | 3.5.1.1, 3.5.1.38, 3.5.5.4 | ZMO1_ZMO1683 | -
L-aspartase | L-Aspartate -> Ammonium + Fumarate | cytosol | 4.3.1.1 | ZMO1_ZMO177 | -
L-asparaginase | H2O + L-Asparagine -> L-Aspartate + Ammonium | cytosol | 3.5.1.1, 3.5.1.38, 3.5.5.4 | ZMO1_ZMO1683 | -
Asparagine synthetase | L-Aspartate + Ammonium + ATP -> H+ + Diphosphate + AMP + L-Asparagine | cytosol | 6.3.1.1, 6.3.5.4 | ZMO1_ZMO1683 | -

Genes: ZMO1_ZMO1592, ZMO1_ZMO1950, ZMO1_ZMO0342, ZMO1_ZMO1727, ZMO1_ZMO0421, ZMO1_ZMO1854, ZMO1_ZMO1682, ZMO1_ZMO1944, ZMO1_ZMO0937, ZMO1_ZMO177, ZMO1_ZMO1683, ZMO1_ZMO1441, ZMO1_ZMO0819

Subsystem: Alanine and Aspartate Metabolism